One subsystem of SRR9222513.asm1 (Gibbons-Lab/2021_microbiome_course_data), a genome-scale metabolic model of an organism or community that the file does not name: 15 reactions and 10 genes.
The model file names no subsystems; reactions are grouped by the subsystem or pathway that their identifiers have in BiGG, VMH, KEGG or MetaCyc, so a group may be only a fragment of its pathway.

1. Folate reductase, EC 1.5.1.3
   Folate + NADPH + H+ -> 7,8-Dihydrofolate + NADP+  (cytosol)
   Genes: k141_86_9
   Rhea 31103, 31104; KEGG R02236; MetaNetX MNXR97400

2. Formimidoyltransferase cyclodeaminase reversible, EC 4.3.1.4
   5-Formiminotetrahydrofolate + 2 H+ -> 5,10-Methenyltetrahydrofolate + Ammonium  (cytosol)
   Genes: k141_127_5
   Rhea 22736, 22737; KEGG R02302; MetaNetX MNXR99667

3. Methenyltetrahydrofolate cyclohydrolase, EC 1.5.1.15, 3.5.4.9
   H2O + 5,10-Methenyltetrahydrofolate <-> 10-Formyltetrahydrofolate + H+  (cytosol)
   Genes: k141_248_13 or k141_2_4
   Rhea 23700, 23701; KEGG R01655; MetaNetX MNXR101748

4. Formyltetrahydrofolate deformylase, EC 3.5.1.10
   10-Formyltetrahydrofolate + H2O -> Formate + H+ + 5,6,7,8-Tetrahydrofolate  (cytosol)
   Genes: k141_76_8
   Rhea 19833, 19834; KEGG R00944; MetaNetX MNXR99669

5. Formate-tetrahydrofolate ligase, EC 6.3.4.3
   ATP + Formate + 5,6,7,8-Tetrahydrofolate -> 10-Formyltetrahydrofolate + ADP + Phosphate  (cytosol)
   Genes: k141_248_13 or k141_2_4
   Rhea 20221, 20222; KEGG R00943; MetaNetX MNXR99672

6. Glycine Cleavage System, EC 1.4.4.2, 1.8.1.4, 2.1.2.10
   Glycine + NAD+ + 5,6,7,8-Tetrahydrofolate -> CO2 + 5,10-Methylenetetrahydrofolate + NADH + Ammonium  (cytosol)
   Genes: k141_182_41
   Rhea 27758, 27759; KEGG R01221; MetaNetX MNXR100330

7. Methylenetetrahydrofolate dehydrogenase (NADP), EC 1.5.1.5
   5,10-Methylenetetrahydrofolate + NADP+ <-> 5,10-Methenyltetrahydrofolate + NADPH  (cytosol)
   Genes: k141_248_13 or k141_2_4
   Rhea 22812, 22813; KEGG R01220; MetaNetX MNXR101749

8. Methenyltetrahydrofolate cyclohydrolase, EC 1.5.1.15, 3.5.4.9
   H2O + 5,10-Methenyltetrahydrofolate -> 10-Formyltetrahydrofolate + H+  (cytosol)
   Genes: k141_2_4
   Rhea 23700, 23701; KEGG R01655; MetaNetX MNXR101748

9. Tetrahydrofolate aminomethyltransferase, EC 2.1.2.10
   H2O + 5,10-Methenyltetrahydrofolate -> 5-Formyltetrahydrofolate + H+  (cytosol)
   Genes: k141_237_24
   Rhea 34767, 34768; KEGG R02300; MetaNetX MNXR99614

10. 5 formethyltetrahydrofolate cyclo ligase, EC 6.3.3.2
   5-Formyltetrahydrofolate + ATP -> ADP + 5,10-Methenyltetrahydrofolate + Phosphate  (cytosol)
   Genes: k141_14_17
   Rhea 10488, 10489; KEGG R02301; MetaNetX MNXR99668

11. 5-Formyltetrahydrofolate, EC 2.1.2.5
   5-Formyltetrahydrofolate + L-Glutamate -> N-Formyl-L-glutamate + 5,6,7,8-Tetrahydrofolate  (cytosol)
   Genes: k141_127_5
   Rhea 23240, 23241; KEGG R03189; MetaNetX MNXR100282

12. Methylenetetrahydrofolate dehydrogenase  NAD, EC 1.5.1.15
   5,10-Methylenetetrahydrofolate + NAD+ -> 5,10-Methenyltetrahydrofolate + NADH  (cytosol)
   Genes: k141_2_4
   Rhea 22892, 22893; KEGG R01218; MetaNetX MNXR101750

13. 5 10 methylenetetrahydrofolatereductase  NADPH, EC 1.5.1.20
   2 H+ + 5,10-Methylenetetrahydrofolate + NADPH -> 5-Methyltetrahydrofolate + NADP+  (cytosol)
   Rhea 19817, 19818; KEGG R01224; MetaNetX MNXR101752

14. 2-amino-4-hydroxy-6-hydroxymethyldihydropteridine diphosphokinase
   2 Amino 4 hydroxy 6 hydroxymethyl 7 8 dihydropteridine + ATP -> 2 Amino 4 hydroxy 6 hydroxymethyl 7 8 dihydropteridine diphosphate + AMP + H+  (cytosol)
   Genes: k141_49_31 or k141_56_7
   MetaNetX MNXR138523

15. Dihydropteroate synthase, EC 2.5.1.15
   2 Amino 4 hydroxy 6 hydroxymethyl 7 8 dihydropteridine diphosphate + 4-Aminobenzoate -> Dihydropteroate + Diphosphate  (cytosol)
   Genes: k141_56_7
   MetaNetX MNXR143108

Genes: k141_56_7, k141_86_9, k141_127_5, k141_14_17, k141_76_8, k141_248_13, k141_2_4, k141_182_41, k141_49_31, k141_237_24

Subsystem: Folate Metabolism